Lactobacillus amylolyticus DSM 11664 (Tjmoutinho/Lactobacillus): Drug metabolism - cytochrome P450
Organism: Lactobacillus amylolyticus DSM 11664
3 reactions and 2 genes.
The model file names no subsystems; reactions are grouped by the subsystem or pathway that their identifiers have in BiGG, VMH, KEGG or MetaCyc, so a group may be only a fragment of its pathway.

reaction | equation | compartment | EC | gene rule | PMID
4-hydroxy-5-phenyltetrahydro-1,3-oxazin-2-one:NAD+ oxidoreductase | NAD + 4-Hydroxy-5-phenyltetrahydro-1,3-oxazin-2-one <=> NADH + H+ + 5-Phenyl-1,3-oxazinane-2,4-dione | cytosol | 1.1.1.1 | 585524_._3_._peg_._1108 or 585524_._3_._peg_._570 | -
alcophosphamide:NAD+ oxidoreductase | NADH + H+ + Aldophosphamide <=> NAD + Alcophosphamide | cytosol | 1.1.1.1 | 585524_._3_._peg_._1108 or 585524_._3_._peg_._570 | -
2-phenyl-1,3-propanediol monocarbamate:NAD+ oxidoreductase | NAD + 2-Phenyl-1,3-propanediol monocarbamate <=> NADH + H+ + 3-Carbamoyl-2-phenylpropionaldehyde | cytosol | 1.1.1.1 | 585524_._3_._peg_._1108 or 585524_._3_._peg_._570 | -

Genes: 585524_._3_._peg_._1108, 585524_._3_._peg_._570